AGORA2 Veillonellaceae nov ERR2221308: Transport, periplasmatic
Organism: Veillonellaceae nov ERR2221308
189 reactions.

reaction | equation | compartment | EC | gene rule | PMID
meso-2,6-Diaminoheptanedioate diffusion extracellular to periplasm | meso-2,6-Diaminoheptanedioate [extracellular space] <-> meso-2,6-Diaminoheptanedioate [periplasm] | several | - | - | -
meso-2,6-Diaminoheptanedioate transport via proton symport, reversible, periplasmatic | meso-2,6-Diaminoheptanedioate [periplasm] + H+ [periplasm] <-> meso-2,6-Diaminoheptanedioate [cytosol] + H+ [cytosol] | several | - | - | -
acetaldehyde diffusion extracellular to periplasm | Acetaldehyde [extracellular space] <-> Acetaldehyde [periplasm] | several | - | - | -
Acetaldehyde Reversible Transport, periplasmatic | Acetaldehyde [periplasm] <-> Acetaldehyde [cytosol] | several | - | - | -
N-acetyl-D-glucosamine diffusion extracellular to periplasm | N-acetyl-D-glucosamine [extracellular space] <-> N-acetyl-D-glucosamine [periplasm] | several | - | - | -
N-Acetyl-D-glucosamine transport via PEP:Pyr PTS, periplasmatic | N-acetyl-D-glucosamine [periplasm] + Phosphoenolpyruvate [cytosol] -> N-acetyl-D-glucosamine 6-phosphate(2-) [cytosol] + Pyruvate [cytosol] | several | - | - | -
Adenosylcobalamin diffusion extracellular to periplasm | Adenosylcobalamin [extracellular space] <-> Adenosylcobalamin [periplasm] | several | - | - | -
Adenosylcobalamin transport via ABC system, periplasmatic | Adenosylcobalamin [periplasm] + ATP [cytosol] + H2O [cytosol] -> Adenosylcobalamin [cytosol] + ADP [cytosol] + H+ [cytosol] + phosphate [cytosol] | several | - | - | -
L-alanine diffusion extracellular to periplasm | L-alanine [extracellular space] <-> L-alanine [periplasm] | several | - | - | -
Alanine-Sodium symporter, periplasmatic | L-alanine [periplasm] + Sodium [periplasm] <-> L-alanine [cytosol] + Sodium [cytosol] | several | - | - | -
Arbutin diffusion extracellular to periplasm | Arbutin [extracellular space] <-> Arbutin [periplasm] | several | - | - | -
arbutin transport via PEP:Pyr PTS, periplasmatic | Arbutin [periplasm] + Phosphoenolpyruvate [cytosol] -> Arbutin 6-phosphate [cytosol] + Pyruvate [cytosol] | several | - | - | -
L-aspartate diffusion extracellular to periplasm | L-aspartate [extracellular space] <-> L-aspartate [periplasm] | several | - | - | -
L-asparate transport via proton symport (3 H), periplasmatic | L-aspartate [periplasm] + 3 H+ [periplasm] -> L-aspartate [cytosol] + 3 H+ [cytosol] | several | - | - | -
Biotin diffusion extracellular to periplasm | Biotin [extracellular space] <-> Biotin [periplasm] | several | - | - | -
Biotin transport via ABC system, periplasmatic | ATP [cytosol] + Biotin [periplasm] + H2O [cytosol] -> ADP [cytosol] + Biotin [cytosol] + H+ [cytosol] + phosphate [cytosol] | several | - | - | -
butanesulfonate diffusion extracellular to periplasm | butanesulfonate [extracellular space] <-> butanesulfonate [periplasm] | several | - | - | -
butanesulfonate transport via ABC system, periplasmatic | ATP [cytosol] + butanesulfonate [periplasm] + H2O [cytosol] -> ADP [cytosol] + butanesulfonate [cytosol] + H+ [cytosol] + phosphate [cytosol] | several | - | - | -
Benzamide transport via proton symport, periplasm | Benzamide [periplasm] + H+ [periplasm] <-> Benzamide [cytosol] + H+ [cytosol] | several | - | - | -
beta-glucuronidase reaction product export Benzoate, periplasmatic | benzoate [cytosol] -> benzoate [periplasm] | several | - | - | -
benzoate diffusion extracellular to periplasm | benzoate [extracellular space] <-> benzoate [periplasm] | several | - | - | -
calcium(2+) diffusion extracellular to periplasm | calcium(2+) [extracellular space] <-> calcium(2+) [periplasm] | several | 3.6.3.8 | - | -
Calcium transport via proton antiport, irreversible, periplasmatic | calcium(2+) [periplasm] + H+ [cytosol] -> calcium(2+) [cytosol] + H+ [periplasm] | several | - | - | -
Cob(I)alamin diffusion extracellular to periplasm | Cob(I)alamin [extracellular space] <-> Cob(I)alamin [periplasm] | several | - | - | -
Cob(1)alamin transport via ABC system, periplasmatic | ATP [cytosol] + Cob(I)alamin [periplasm] + H2O [cytosol] -> ADP [cytosol] + Cob(I)alamin [cytosol] + H+ [cytosol] + phosphate [cytosol] | several | 3.6.3.33 | - | -
Cob(II)alamin diffusion extracellular to periplasm | Cob(II)alamin [extracellular space] <-> Cob(II)alamin [periplasm] | several | - | - | -
Cob(II)alamin transport via ABC system, periplasmatic | ATP [cytosol] + Cob(II)alamin [periplasm] + H2O [cytosol] -> ADP [cytosol] + Cob(II)alamin [cytosol] + H+ [cytosol] + phosphate [cytosol] | several | - | - | -
cadmium transport out via ABC system, periplasmatic | ATP [cytosol] + Cadmium [cytosol] + H2O [cytosol] -> ADP [cytosol] + Cadmium [periplasm] + H+ [cytosol] + phosphate [cytosol] | several | - | - | -
Cadmium diffusion extracellular to periplasm | Cadmium [extracellular space] <-> Cadmium [periplasm] | several | - | - | -
cellobiose diffusion extracellular to periplasm | cellobiose [extracellular space] <-> cellobiose [periplasm] | several | - | - | -
cellobiose transport via PEPPyr PTS, periplasmatic | cellobiose [periplasm] + Phosphoenolpyruvate [cytosol] -> 6-Phospho-beta-D-glucosyl-(1,4)-D-glucose [cytosol] + Pyruvate [cytosol] | several | - | - | -
Chloride diffusion extracellular to periplasm | Chloride [extracellular space] <-> Chloride [periplasm] | several | - | - | -
Major Facilitator(MFS) TCDB:2.A.1.14.6, periplasmatic | Chloride [periplasm] <-> Chloride [cytosol] | several | - | - | -
carbon dioxide diffusion extracellular to periplasm | CO2 [extracellular space] <-> CO2 [periplasm] | several | - | - | -
CO2 Transporter via Diffusion, periplasmatic | CO2 [periplasm] <-> CO2 [cytosol] | several | - | - | -
Co2+ diffusion extracellular to periplasm | Co2+ [extracellular space] <-> Co2+ [periplasm] | several | - | - | -
cobalt transport in/out via permease (no H+), periplasmatic | Co2+ [cytosol] <-> Co2+ [periplasm] | several | - | - | -
Cu2+ diffusion extracellular to periplasm | Cu2+ [extracellular space] <-> Cu2+ [periplasm] | several | - | - | -
Copper transport via ABC system, periplasmatic | ATP [cytosol] + Cu2+ [periplasm] + H2O [cytosol] -> ADP [cytosol] + Cu2+ [cytosol] + H+ [cytosol] + phosphate [cytosol] | several | - | - | -
Copper export via ATPase, periplasmatic | ATP [cytosol] + Cu2+ [cytosol] + H2O [cytosol] -> ADP [cytosol] + Cu2+ [periplasm] + H+ [cytosol] + phosphate [cytosol] | several | - | - | -
2-deoxy-D-ribose diffusion extracellular to periplasm | 2-deoxy-D-ribose [extracellular space] <-> 2-deoxy-D-ribose [periplasm] | several | - | - | -
Deoxyribose transport via ABC system, periplasmatic | ATP [cytosol] + 2-deoxy-D-ribose [periplasm] + H2O [cytosol] -> ADP [cytosol] + 2-deoxy-D-ribose [cytosol] + H+ [cytosol] + phosphate [cytosol] | several | - | - | -
ethanesulfonate diffusion extracellular to periplasm | ethanesulfonate [extracellular space] <-> ethanesulfonate [periplasm] | several | - | - | -
ethanesulfonate transport via ABC system, periplasmatic | ATP [cytosol] + ethanesulfonate [periplasm] + H2O [cytosol] -> ADP [cytosol] + ethanesulfonate [cytosol] + H+ [cytosol] + phosphate [cytosol] | several | - | - | -
ethanol diffusion extracellular to periplasm | Ethanol [extracellular space] <-> Ethanol [periplasm] | several | - | - | -
ethanol reversible transport via proton symport, periplasmatic | Ethanol [periplasm] + H+ [periplasm] <-> Ethanol [cytosol] + H+ [cytosol] | several | - | - | -
Fe2+ diffusion extracellular to periplasm | Fe2+ [extracellular space] <-> Fe2+ [periplasm] | several | - | - | -
iron (II) transport via ABC system, periplasmatic | ATP [cytosol] + Fe2+ [periplasm] + H2O [cytosol] -> ADP [cytosol] + Fe2+ [cytosol] + H+ [cytosol] + phosphate [cytosol] | several | - | - | -
Fe3+ diffusion extracellular to periplasm | Fe3+ [extracellular space] <-> Fe3+ [periplasm] | several | - | - | -
iron (III) transport via ABC system, periplasmatic | ATP [cytosol] + Fe3+ [periplasm] + H2O [cytosol] -> ADP [cytosol] + Fe3+ [cytosol] + H+ [cytosol] + phosphate [cytosol] | several | 3.6.3.30 | - | -
Folate diffusion extracellular to periplasm | Folate [extracellular space] <-> Folate [periplasm] | several | - | - | -
Folate transport via ECF transporter, periplasmatic | ATP [cytosol] + Folate [periplasm] + H2O [cytosol] -> ADP [cytosol] + Folate [cytosol] + H+ [cytosol] + phosphate [cytosol] | several | - | - | -
Formate diffusion extracellular to periplasm | Formate [extracellular space] <-> Formate [periplasm] | several | - | - | -
formate transport via diffusion, periplasmatic | Formate [periplasm] <-> Formate [cytosol] | several | - | - | -
D-Fructose diffusion extracellular to periplasm | D-Fructose [extracellular space] <-> D-Fructose [periplasm] | several | - | - | -
D-fructose transport via PEP:Pyr PTS, periplasmatic | D-Fructose [periplasm] + Phosphoenolpyruvate [cytosol] -> D-Fructose 1-phosphate [cytosol] + Pyruvate [cytosol] | several | - | - | -
galactitol diffusion extracellular to periplasm | galactitol [extracellular space] <-> galactitol [periplasm] | several | - | - | -
Galactitol transport via PEP:Pyr PTS, periplasmatic | galactitol [periplasm] + Phosphoenolpyruvate [cytosol] -> Galactitol 1-phosphate [cytosol] + Pyruvate [cytosol] | several | - | - | -
D-Glucosamine diffusion extracellular to periplasm | D-Glucosamine [extracellular space] <-> D-Glucosamine [periplasm] | several | - | - | -
D-glucosamine transport via PEP:Pyr PTS, periplasmatic | D-Glucosamine [periplasm] + Phosphoenolpyruvate [cytosol] -> D-Glucosamine 6-phosphate [cytosol] + Pyruvate [cytosol] | several | - | - | -
D-glucose diffusion extracellular to periplasm | D-glucose [extracellular space] <-> D-glucose [periplasm] | several | - | - | -
D-glucose transport via PEP:Pyr PTS, periplasmatic | D-glucose [periplasm] + Phosphoenolpyruvate [cytosol] -> D-Glucose 6-phosphate [cytosol] + Pyruvate [cytosol] | several | - | - | -
L-glutamine diffusion extracellular to periplasm | L-glutamine [extracellular space] <-> L-glutamine [periplasm] | several | - | - | -
L-glutamine transport via ABC system, periplasmatic | ATP [cytosol] + L-glutamine [periplasm] + H2O [cytosol] -> ADP [cytosol] + L-glutamine [cytosol] + H+ [cytosol] + phosphate [cytosol] | several | 3.6.3.21 | - | -
L-glutamate diffusion extracellular to periplasm | L-glutamate [extracellular space] <-> L-glutamate [periplasm] | several | - | - | -
L-glutamate transport via proton symport, reversible, periplasmatic | L-glutamate [periplasm] + H+ [periplasm] <-> L-glutamate [cytosol] + H+ [cytosol] | several | - | - | -
Major Facilitator (Mfs) Tcdb:2.A.18.6.3, periplasmatic | L-glutamate [periplasm] + Sodium [periplasm] -> L-glutamate [cytosol] + Sodium [cytosol] | several | - | - | -
glycine betaine diffusion extracellular to periplasm | glycine betaine [extracellular space] <-> glycine betaine [periplasm] | several | - | - | -
Glycine betaine transport via ABC system, periplasmatic | ATP [cytosol] + glycine betaine [periplasm] + H2O [cytosol] -> ADP [cytosol] + glycine betaine [cytosol] + H+ [cytosol] + phosphate [cytosol] | several | - | - | -
Glycerol diffusion extracellular to periplasm | Glycerol [extracellular space] <-> Glycerol [periplasm] | several | - | - | -
Glycerol Transport via Channel, periplasmatic | Glycerol [cytosol] <-> Glycerol [periplasm] | several | - | - | -
Oxidized glutathione diffusion extracellular to periplasm | Oxidized glutathione [extracellular space] <-> Oxidized glutathione [periplasm] | several | - | - | -
oxidized glutathione irreversible uniport, periplasmatic | Oxidized glutathione [periplasm] -> Oxidized glutathione [cytosol] | several | - | - | -
Water diffusion extracellular to periplasm | H2O [extracellular space] <-> H2O [periplasm] | several | - | - | -
H2O Transport via Diffusion, periplasmatic | H2O [periplasm] <-> H2O [cytosol] | several | - | - | -
hexanesulfonate diffusion extracellular to periplasm | hexanesulfonate [extracellular space] <-> hexanesulfonate [periplasm] | several | - | - | -
hexanesulfonate transport via ABC system, periplasmatic | ATP [cytosol] + H2O [cytosol] + hexanesulfonate [periplasm] -> ADP [cytosol] + H+ [cytosol] + hexanesulfonate [cytosol] + phosphate [cytosol] | several | - | - | -
Mercury (Hg+2) ABC transporter, periplasmatic | ATP [cytosol] + H2O [cytosol] + Hg2+ [cytosol] -> ADP [cytosol] + H+ [cytosol] + Hg2+ [periplasm] + phosphate [cytosol] | several | - | - | -
Hg2+ diffusion extracellular to periplasm | Hg2+ [extracellular space] <-> Hg2+ [periplasm] | several | - | - | -
Hypoxanthine diffusion extracellular to periplasm | Hypoxanthine [extracellular space] <-> Hypoxanthine [periplasm] | several | - | - | -
Hypoxanthine Transport, periplasmatic | Hypoxanthine [periplasm] <-> Hypoxanthine [cytosol] | several | - | - | -
proton diffusion extracellular to periplasm | H+ [extracellular space] <-> H+ [periplasm] | several | - | - | -
L-isoleucine diffusion extracellular to periplasm | L-isoleucine [extracellular space] <-> L-isoleucine [periplasm] | several | - | - | -
L-isoleucine transport via ABC system, periplasmatic | ATP [cytosol] + H2O [cytosol] + L-isoleucine [periplasm] -> ADP [cytosol] + H+ [cytosol] + L-isoleucine [cytosol] + phosphate [cytosol] | several | - | - | -
L-isoleucine reversible transport via proton symport, periplasmatic | H+ [periplasm] + L-isoleucine [periplasm] <-> H+ [cytosol] + L-isoleucine [cytosol] | several | - | - | -
Isethionic acid diffusion extracellular to periplasm | Isethionic acid [extracellular space] <-> Isethionic acid [periplasm] | several | - | - | -
isethionate transport via ABC system, periplasmatic | ATP [cytosol] + H2O [cytosol] + Isethionic acid [periplasm] -> ADP [cytosol] + H+ [cytosol] + Isethionic acid [cytosol] + phosphate [cytosol] | several | - | - | -
potassium diffusion extracellular to periplasm | potassium [extracellular space] <-> potassium [periplasm] | several | - | - | -
potassium transport via uniport reversible (facilitated diffusion), periplasmatic | potassium [periplasm] <-> potassium [cytosol] | several | - | - | -
potassium proton antiporter irreversible, periplasmatic | H+ [periplasm] + potassium [cytosol] -> H+ [cytosol] + potassium [periplasm] | several | - | - | -
L-cysteate(1-) diffusion extracellular to periplasm | L-cysteate(1-) [extracellular space] <-> L-cysteate(1-) [periplasm] | several | - | - | -
L-cysteate transport via ABC system, periplasmatic | L-cysteate(1-) [periplasm] + ATP [cytosol] + H2O [cytosol] -> L-cysteate(1-) [cytosol] + ADP [cytosol] + H+ [cytosol] + phosphate [cytosol] | several | - | - | -
L-leucine diffusion extracellular to periplasm | L-leucine [extracellular space] <-> L-leucine [periplasm] | several | - | - | -
L-leucine transport via ABC system, periplasmatic | ATP [cytosol] + H2O [cytosol] + L-leucine [periplasm] -> ADP [cytosol] + H+ [cytosol] + L-leucine [cytosol] + phosphate [cytosol] | several | - | - | -
L-leucine reversible transport via proton symport, periplasmatic | H+ [periplasm] + L-leucine [periplasm] <-> H+ [cytosol] + L-leucine [cytosol] | several | - | - | -
L-lysine diffusion extracellular to periplasm | L-lysine [extracellular space] <-> L-lysine [periplasm] | several | - | - | -
L-lysine transport out via proton antiport reversible, periplasmatic | H+ [periplasm] + L-lysine [cytosol] <-> H+ [cytosol] + L-lysine [periplasm] | several | - | - | -
Maltose diffusion extracellular to periplasm | Maltose [extracellular space] <-> Maltose [periplasm] | several | - | - | -
maltose transport via PEP:Pyr PTS, periplasmatic | Maltose [periplasm] + Phosphoenolpyruvate [cytosol] -> Maltose 6-phosphate [cytosol] + Pyruvate [cytosol] | several | - | - | -
D-Mannose diffusion extracellular to periplasm | D-Mannose [extracellular space] <-> D-Mannose [periplasm] | several | - | - | -
D-mannose transport via PEP:Pyr PTS, periplasmatic | D-Mannose [periplasm] + Phosphoenolpyruvate [cytosol] -> D-Mannose 6-phosphate [cytosol] + Pyruvate [cytosol] | several | - | - | -
L-methionine-R-sulfoxide diffusion extracellular to periplasm | L-methionine-R-sulfoxide [extracellular space] <-> L-methionine-R-sulfoxide [periplasm] | several | - | - | -
L-methionine R-oxide transport via ABC system, periplasmatic | ATP [cytosol] + H2O [cytosol] + L-methionine-R-sulfoxide [periplasm] -> ADP [cytosol] + H+ [cytosol] + L-methionine-R-sulfoxide [cytosol] + phosphate [cytosol] | several | - | - | -
L-Methionine Sulfoxide diffusion extracellular to periplasm | L-Methionine Sulfoxide [extracellular space] <-> L-Methionine Sulfoxide [periplasm] | several | - | - | -
L-methionine S-oxide transport via ABC system, periplasmatic | ATP [cytosol] + H2O [cytosol] + L-Methionine Sulfoxide [periplasm] -> ADP [cytosol] + H+ [cytosol] + L-Methionine Sulfoxide [cytosol] + phosphate [cytosol] | several | - | - | -
D-Methionine diffusion extracellular to periplasm | D-Methionine [extracellular space] <-> D-Methionine [periplasm] | several | - | - | -
D-methionine transport via ABC system, periplasmatic | ATP [cytosol] + H2O [cytosol] + D-Methionine [periplasm] -> ADP [cytosol] + H+ [cytosol] + D-Methionine [cytosol] + phosphate [cytosol] | several | - | - | -
L-methionine diffusion extracellular to periplasm | L-methionine [extracellular space] <-> L-methionine [periplasm] | several | - | - | -
L-methionine transport via ABC system, periplasmatic | ATP [cytosol] + H2O [cytosol] + L-methionine [periplasm] -> ADP [cytosol] + H+ [cytosol] + L-methionine [cytosol] + phosphate [cytosol] | several | - | - | -
magnesium diffusion extracellular to periplasm | magnesium [extracellular space] <-> magnesium [periplasm] | several | - | - | -
magnesium transport via ABC system, periplasmatic | ATP [cytosol] + H2O [cytosol] + magnesium [periplasm] -> ADP [cytosol] + H+ [cytosol] + magnesium [cytosol] + phosphate [cytosol] | several | - | - | -
magnesium transport in/out via permease (no H+), periplasmatic | magnesium [cytosol] <-> magnesium [periplasm] | several | - | - | -
Mn2+ diffusion extracellular to periplasm | Mn2+ [extracellular space] <-> Mn2+ [periplasm] | several | - | - | -
manganese transport in via proton symport, periplasmatic | H+ [periplasm] + Mn2+ [periplasm] -> H+ [cytosol] + Mn2+ [cytosol] | several | - | - | -
D-Mannitol diffusion extracellular to periplasm | D-Mannitol [extracellular space] <-> D-Mannitol [periplasm] | several | - | - | -
mannitol transport via PEP:Pyr PTS, periplasmatic | D-Mannitol [periplasm] + Phosphoenolpyruvate [cytosol] -> D-Mannitol 1-phosphate [cytosol] + Pyruvate [cytosol] | several | - | - | -
3-(n-Morpholino)Propanesulfonic Acid diffusion extracellular to periplasm | 3-(n-Morpholino)Propanesulfonic Acid [extracellular space] <-> 3-(n-Morpholino)Propanesulfonic Acid [periplasm] | several | - | - | -
MOPS transport via ABC system, periplasmatic | ATP [cytosol] + H2O [cytosol] + 3-(n-Morpholino)Propanesulfonic Acid [periplasm] -> ADP [cytosol] + H+ [cytosol] + 3-(n-Morpholino)Propanesulfonic Acid [cytosol] + phosphate [cytosol] | several | - | - | -
Menaquinone 7 diffusion extracellular to periplasm | Menaquinone 7 [extracellular space] <-> Menaquinone 7 [periplasm] | several | - | - | -
Menaquinone secretion (menaquinone 7), periplasmatic | Menaquinone 7 [periplasm] -> Menaquinone 7 [cytosol] | several | - | - | -
methanesulfonate diffusion extracellular to periplasm | methanesulfonate [extracellular space] <-> methanesulfonate [periplasm] | several | - | - | -
methanesulfonate transport via ABC system (periplasm), periplasmatic | ATP [cytosol] + H2O [cytosol] + methanesulfonate [periplasm] -> ADP [cytosol] + H+ [cytosol] + methanesulfonate [cytosol] + phosphate [cytosol] | several | - | - | -
Sodium diffusion extracellular to periplasm | Sodium [extracellular space] <-> Sodium [periplasm] | several | - | - | -
Sodium Proton Antiporter (H:Na Is 1:1), periplasmatic | H+ [periplasm] + Sodium [cytosol] <-> H+ [cytosol] + Sodium [periplasm] | several | - | - | -
Transport of Ammonium ion, periplasmatic | Ammonium [periplasm] <-> Ammonium [cytosol] | several | - | - | -
Ammonium diffusion extracellular to periplasm | Ammonium [extracellular space] <-> Ammonium [periplasm] | several | - | - | -
O2 transport in via diffusion, periplasmatic | O2 [periplasm] -> O2 [cytosol] | several | - | - | -
O2 diffusion extracellular to periplasm | O2 [extracellular space] <-> O2 [periplasm] | several | - | - | -
octadecanoate (n-C18:0) diffusion extracellular to periplasm | octadecanoate (n-C18:0) [extracellular space] <-> octadecanoate (n-C18:0) [periplasm] | several | - | - | -
Octadecanoate transport via proton symport, periplasmatic | H+ [periplasm] + octadecanoate (n-C18:0) [periplasm] -> H+ [cytosol] + octadecanoate (n-C18:0) [cytosol] | several | - | - | -
Lead diffusion extracellular to periplasm | Lead [extracellular space] <-> Lead [periplasm] | several | - | - | -
Lead (Pb+2) ABC transporter, periplasmatic | ATP [cytosol] + H2O [cytosol] + Lead [cytosol] -> ADP [cytosol] + H+ [cytosol] + Lead [periplasm] + phosphate [cytosol] | several | - | - | -
Protoheme diffusion extracellular to periplasm | Protoheme [extracellular space] <-> Protoheme [periplasm] | several | - | - | -
Heme transport via ABC system, periplasmatic | ATP [cytosol] + H2O [cytosol] + Protoheme [periplasm] -> ADP [cytosol] + H+ [cytosol] + Protoheme [cytosol] + phosphate [cytosol] | several | - | - | -
L-phenylalanine diffusion extracellular to periplasm | L-phenylalanine [extracellular space] <-> L-phenylalanine [periplasm] | several | - | - | -
L-phenylalanine reversible transport via proton symport, periplasmatic | H+ [periplasm] + L-phenylalanine [periplasm] <-> H+ [cytosol] + L-phenylalanine [cytosol] | several | - | - | -
phosphate transport via ABC system, periplasmatic | ATP [cytosol] + H2O [cytosol] + phosphate [periplasm] -> ADP [cytosol] + H+ [cytosol] + 2 phosphate [cytosol] | several | - | - | -
Transport of Orthophosphate, periplasmatic | H+ [periplasm] + phosphate [periplasm] <-> H+ [cytosol] + phosphate [cytosol] | several | - | - | -
hydrogenphosphate diffusion extracellular to periplasm | phosphate [extracellular space] <-> phosphate [periplasm] | several | - | - | -
(R)-Pantothenate diffusion extracellular to periplasm | (R)-Pantothenate [extracellular space] <-> (R)-Pantothenate [periplasm] | several | - | - | -
Pantothenate sodium symporter, periplasmatic | Sodium [periplasm] + (R)-Pantothenate [periplasm] -> Sodium [cytosol] + (R)-Pantothenate [cytosol] | several | - | - | -
Diphosphate export via proton symport, periplasmatic | H+ [cytosol] + Diphosphate [cytosol] -> H+ [periplasm] + Diphosphate [periplasm] | several | - | - | -
Diphosphate diffusion extracellular to periplasm | Diphosphate [extracellular space] <-> Diphosphate [periplasm] | several | - | - | -
L-proline diffusion extracellular to periplasm | L-proline [extracellular space] <-> L-proline [periplasm] | several | - | - | -
L-proline transport via ABC system, periplasmatic | ATP [cytosol] + H2O [cytosol] + L-proline [periplasm] -> ADP [cytosol] + H+ [cytosol] + phosphate [cytosol] + L-proline [cytosol] | several | - | - | -
proline transporter, periplasmatic | Sodium [periplasm] + L-proline [periplasm] <-> Sodium [cytosol] + L-proline [cytosol] | several | - | - | -
Putrescine diffusion extracellular to periplasm | Putrescine [extracellular space] <-> Putrescine [periplasm] | several | - | - | -
Putrescine-ABC transport, periplasmatic | ATP [cytosol] + H2O [cytosol] + Putrescine [periplasm] -> ADP [cytosol] + H+ [cytosol] + phosphate [cytosol] + Putrescine [cytosol] | several | 3.6.3.31 | - | -
D-ribose diffusion extracellular to periplasm | D-ribose [extracellular space] <-> D-ribose [periplasm] | several | - | - | -
D-ribose transport via ABC system, periplasmatic | ATP [cytosol] + H2O [cytosol] + D-ribose [periplasm] -> ADP [cytosol] + H+ [cytosol] + phosphate [cytosol] + D-ribose [cytosol] | several | 3.6.3.17 | - | -
D-ribose transport out via ABC system, periplasmatic | ATP [cytosol] + H2O [cytosol] + D-ribose [cytosol] -> ADP [cytosol] + H+ [cytosol] + phosphate [cytosol] + D-ribose [periplasm] | several | - | - | -
Salicin diffusion extracellular to periplasm | Salicin [extracellular space] <-> Salicin [periplasm] | several | - | - | -
salicin transport via PEP:Pyr PTS, periplasmatic | Phosphoenolpyruvate [cytosol] + Salicin [periplasm] -> Pyruvate [cytosol] + Salicin 6-phosphate [cytosol] | several | - | - | -
D-glucitol diffusion extracellular to periplasm | D-glucitol [extracellular space] <-> D-glucitol [periplasm] | several | - | - | -
D sorbitol transport via PEPPyr PTS, periplasmatic | Phosphoenolpyruvate [cytosol] + D-glucitol [periplasm] -> Pyruvate [cytosol] + D-Sorbitol 6-phosphate [cytosol] | several | - | - | -
L-serine diffusion extracellular to periplasm | L-serine [extracellular space] <-> L-serine [periplasm] | several | - | - | -
L-serine reversible transport via proton symport, periplasmatic | H+ [periplasm] + L-serine [periplasm] <-> H+ [cytosol] + L-serine [cytosol] | several | - | - | -
Siroheme diffusion extracellular to periplasm | Siroheme [extracellular space] <-> Siroheme [periplasm] | several | - | - | -
Siroheme transport via ABC system, periplasmatic | ATP [cytosol] + H2O [cytosol] + Siroheme [periplasm] -> ADP [cytosol] + H+ [cytosol] + phosphate [cytosol] + Siroheme [cytosol] | several | - | - | -
sulfate diffusion extracellular to periplasm | sulfate [extracellular space] <-> sulfate [periplasm] | several | - | - | -
sulfate transport in via proton symport, periplasmatic | H+ [periplasm] + sulfate [periplasm] <-> H+ [cytosol] + sulfate [cytosol] | several | - | - | -
Spermidine diffusion extracellular to periplasm | Spermidine [extracellular space] <-> Spermidine [periplasm] | several | - | - | -
spermidine transport via ABC system, periplasmatic | ATP [cytosol] + H2O [cytosol] + Spermidine [periplasm] -> ADP [cytosol] + H+ [cytosol] + phosphate [cytosol] + Spermidine [cytosol] | several | 3.6.3.31 | - | -
Succinate diffusion extracellular to periplasm | Succinate [extracellular space] <-> Succinate [periplasm] | several | - | - | -
Succintate transport via proton symport (3 H), periplasmatic | 3 H+ [periplasm] + Succinate [periplasm] -> 3 H+ [cytosol] + Succinate [cytosol] | several | - | - | -
succinate transport via proton symport, periplasmatic | H+ [periplasm] + Succinate [periplasm] <-> H+ [cytosol] + Succinate [cytosol] | several | - | - | -
Sucrose diffusion extracellular to periplasm | Sucrose [extracellular space] <-> Sucrose [periplasm] | several | - | - | -
sucrose transport via PEP:Pyr PTS, periplasmatic | Phosphoenolpyruvate [cytosol] + Sucrose [periplasm] -> Pyruvate [cytosol] + Sucrose 6-phosphate [cytosol] | several | - | - | -
sulfoacetate diffusion extracellular to periplasm | sulfoacetate [extracellular space] <-> sulfoacetate [periplasm] | several | - | - | -
sulfoacetate transport via ABC system, periplasmatic | ATP [cytosol] + H2O [cytosol] + sulfoacetate [periplasm] -> ADP [cytosol] + H+ [cytosol] + phosphate [cytosol] + sulfoacetate [cytosol] | several | - | - | -
Taurine diffusion extracellular to periplasm | Taurine [extracellular space] <-> Taurine [periplasm] | several | - | - | -
taurine transport via ABC system, periplasmatic | ATP [cytosol] + H2O [cytosol] + Taurine [periplasm] -> ADP [cytosol] + H+ [cytosol] + phosphate [cytosol] + Taurine [cytosol] | several | 3.6.3.36 | - | -
Thymidine diffusion extracellular to periplasm | Thymidine [extracellular space] <-> Thymidine [periplasm] | several | - | - | -
Thymidine Transport in via Proton Symport Reversible, periplasmatic | H+ [periplasm] + Thymidine [periplasm] <-> H+ [cytosol] + Thymidine [cytosol] | several | - | - | -
Trehalose diffusion extracellular to periplasm | Trehalose [extracellular space] <-> Trehalose [periplasm] | several | - | - | -
trehalose transport via PEP:Pyr PTS, periplasmatic | Phosphoenolpyruvate [cytosol] + Trehalose [periplasm] -> Pyruvate [cytosol] + alpha,alpha-Trehalose 6-phosphate [cytosol] | several | 2.7.1.69 | - | -
L-tryptophan diffusion extracellular to periplasm | L-tryptophan [extracellular space] <-> L-tryptophan [periplasm] | several | - | - | -
L-tryptophan reversible transport via proton symport, periplasmatic | H+ [periplasm] + L-tryptophan [periplasm] <-> H+ [cytosol] + L-tryptophan [cytosol] | several | - | - | -
tetradecanoate (n-C14:0) diffusion extracellular to periplasm | tetradecanoate (n-C14:0) [extracellular space] <-> tetradecanoate (n-C14:0) [periplasm] | several | - | - | -
Tetradecanoate transport via proton symport, periplasmatic | H+ [periplasm] + tetradecanoate (n-C14:0) [periplasm] -> H+ [cytosol] + tetradecanoate (n-C14:0) [cytosol] | several | - | - | -
L-tyrosine diffusion extracellular to periplasm | L-tyrosine [extracellular space] <-> L-tyrosine [periplasm] | several | - | - | -
L-tyrosine reversible transport via proton symport, periplasmatic | H+ [periplasm] + L-tyrosine [periplasm] <-> H+ [cytosol] + L-tyrosine [cytosol] | several | - | - | -
uracil diffusion extracellular to periplasm | uracil [extracellular space] <-> uracil [periplasm] | several | - | - | -
uracil transport in via proton symport reversible, periplasmatic | H+ [periplasm] + uracil [periplasm] <-> H+ [cytosol] + uracil [cytosol] | several | - | - | -
L-valine diffusion extracellular to periplasm | L-valine [extracellular space] <-> L-valine [periplasm] | several | - | - | -
L-valine transport via ABC system, periplasmatic | ATP [cytosol] + H2O [cytosol] + L-valine [periplasm] -> ADP [cytosol] + H+ [cytosol] + phosphate [cytosol] + L-valine [cytosol] | several | - | - | -
L-valine reversible transport via proton symport, periplasmatic | H+ [periplasm] + L-valine [periplasm] <-> H+ [cytosol] + L-valine [cytosol] | several | - | - | -
Zinc diffusion extracellular to periplasm | Zinc [extracellular space] <-> Zinc [periplasm] | several | - | - | -
zinc transport via ABC system, periplasmatic | ATP [cytosol] + H2O [cytosol] + Zinc [periplasm] -> ADP [cytosol] + H+ [cytosol] + phosphate [cytosol] + Zinc [cytosol] | several | 3.6.3.5 | - | -